SRR9220809.asm1 (Gibbons-Lab/2021_microbiome_course_data): Cell Envelope Biosynthesis
Organism: an organism or community that the file does not name
47 reactions and 23 genes.
The model file names no subsystems; reactions are grouped by the subsystem or pathway that their identifiers have in BiGG, VMH, KEGG or MetaCyc, so a group may be only a fragment of its pathway.

1. D-alanine-D-alanine ligase (reversible) (ALAALAr), EC 6.3.2.4
   2 D-Alanine + ATP ⇌ ADP + D-Alanyl-D-alanine + H+ + Phosphate  (cytosol)
   Genes: k141_34_278

2. UDP-N-acetylmuramoyl-L-alanyl-D-glutamyl-meso-2,6-diaminopimeloyl-D-alanyl-D-alanine synthetase (UGMDDS), EC 6.3.2.10
   D-Alanyl-D-alanine + ATP + UDP-N-acetylmuramoyl-L-alanyl-D-gamma-glutamyl-meso-2,6-diaminopimelate → ADP + H+ + Phosphate + UDP-N-acetylmuramoyl-L-alanyl-D-glutamyl-meso-2,6-diaminopimeloyl-D-alanyl-D-alanine  (cytosol)
   Genes: k141_22_143

3. Phospho-N-acetylmuramoyl-pentapeptide-transferase (meso-2,6-diaminopimelate) (PAPPT3), EC 2.7.8.13
   Undecaprenyl phosphate + UDP-N-acetylmuramoyl-L-alanyl-D-glutamyl-meso-2,6-diaminopimeloyl-D-alanyl-D-alanine → Undecaprenyl-diphospho-N-acetylmuramoyl-L-alanyl-D-glutamyl-meso-2,6-diaminopimeloyl-D-alanyl-D-alanine + UMP  (cytosol)
   Genes: k141_22_144

4. UDP-N-acetylglucosamine-N-acetylmuramyl-(pentapeptide)pyrophosphoryl-undecaprenol N-acetylglucosamine transferase (UAGPT3), EC 2.4.1.227
   UDP-N-acetyl-D-glucosamine + Undecaprenyl-diphospho-N-acetylmuramoyl-L-alanyl-D-glutamyl-meso-2,6-diaminopimeloyl-D-alanyl-D-alanine → H+ + Undecaprenyl-diphospho-N-acetylmuramoyl-(N-acetylglucosamine)-L-ala-D-glu-meso-2,6-diaminopimeloyl-D-ala-D-ala + UDP  (cytosol)
   Genes: k141_22_147

5. Ethanolamine ammonia-lyase (ETHAAL), EC 4.3.1.7
   Ethanolamine → Acetaldehyde + Ammonium  (cytosol)

6. Fatty-acid-CoA thioesterase (decanoate) (FACOAE100), EC 3.1.2.2
   Decanoyl-CoA (n-C10:0CoA) + H2O → CoA + Decanoate (n-C10:0) + H+  (cytosol)
   Genes: k141_34_47

7. Fatty-acid-CoA thioesterase (octanoate) (FACOAE80)
   H2O + Octanoyl-CoA (n-C8:0CoA) → CoA + H+ + Octanoate (n-C8:0)  (cytosol)
   Genes: k141_34_47

8. Acyl-[acyl-carrier-protein] synthetase  (n-C8:0) (AACPS9), EC 6.2.1.
   Acyl carrier protein + ATP + Octanoate (n-C8:0) → AMP + Octanoyl-ACP (n-C8:0ACP) + Diphosphate  (cytosol)
   Genes: k141_6_4

9. Fatty-acyl-ACP hydrolase (FA80ACPHi), EC 3.1.2.21
   H2O + Octanoyl-ACP (n-C8:0ACP) → Acyl carrier protein + H+ + Octanoate (n-C8:0)  (cytosol)

10. Acyl-[acyl-carrier-protein] synthetase  (n-C14:1) (AACPS2), EC 6.2.1.20
   Acyl carrier protein + ATP + Tetradecenoate (n-C14:1) → AMP + Diphosphate + Cis-tetradec-7-enoyl-[acyl-carrier protein] (n-C14:1)  (cytosol)
   Genes: k141_6_4

11. Fatty-acyl-ACP hydrolase (FA141ACPHi), EC 3.1.2.14
   H2O + Cis-tetradec-7-enoyl-[acyl-carrier protein] (n-C14:1) → Acyl carrier protein + H+ + Tetradecenoate (n-C14:1)  (cytosol)
   Genes: k141_34_210

12. Acyl-[acyl-carrier-protein] synthetase  (n-C16:1) (AACPS4)
   Acyl carrier protein + ATP + Hexadecenoate (n-C16:1) → AMP + Cis-hexadec-9-enoyl-[acyl-carrier protein] (n-C16:1) + Diphosphate  (cytosol)
   Genes: k141_6_4

13. Fatty-acyl-ACP hydrolase (FA161ACPHi), EC 3.1.2.14
   H2O + Cis-hexadec-9-enoyl-[acyl-carrier protein] (n-C16:1) → Acyl carrier protein + H+ + Hexadecenoate (n-C16:1)  (cytosol)
   Genes: k141_34_210

14. Acyl-[acyl-carrier-protein] synthetase  (n-C12:0) (AACPS7), EC 6.2.1.
   Acyl carrier protein + ATP + Dodecanoate (n-C12:0) → AMP + Dodecanoyl-ACP (n-C12:0ACP) + Diphosphate  (cytosol)
   Genes: k141_6_4

15. Fatty-acyl-ACP hydrolase (FA120ACPHi), EC 3.1.2.21
   Dodecanoyl-ACP (n-C12:0ACP) + H2O → Acyl carrier protein + Dodecanoate (n-C12:0) + H+  (cytosol)
   Genes: k141_34_210

16. Fatty-acid-CoA ligase (dodecanoate transport via vectoral Co-A coupling) (FACOAL120t2pp)
   ATP [cytosol] + CoA [cytosol] + Dodecanoate (n-C12:0) [periplasm] + H+ [periplasm] → AMP [cytosol] + Dodecanoyl-CoA (n-C12:0CoA) [cytosol] + H+ [cytosol] + Diphosphate [cytosol]
   Genes: k141_35_244 or k141_35_69

17. Fatty-acid-CoA thioesterase (dodecanoate) (FACOAE120), EC 3.1.2.2
   Dodecanoyl-CoA (n-C12:0CoA) + H2O → CoA + Dodecanoate (n-C12:0) + H+  (cytosol)
   Genes: k141_34_47

18. Fatty-acid-CoA ligase (tetradecanoate transport via vectoral Co-A coupling) (FACOAL140t2pp)
   ATP [cytosol] + CoA [cytosol] + H+ [periplasm] + Tetradecanoate (n-C14:0) [periplasm] → AMP [cytosol] + H+ [cytosol] + Diphosphate [cytosol] + Tetradecanoyl-CoA (n-C14:0CoA) [cytosol]
   Genes: k141_35_244 or k141_35_69

19. Fatty-acid-CoA thioesterase (tetradecanoate) (FACOAE140), EC 3.1.2.2
   H2O + Tetradecanoyl-CoA (n-C14:0CoA) → CoA + H+ + Tetradecanoate (n-C14:0)  (cytosol)
   Genes: k141_34_47

20. Fatty-acid-CoA ligase (tetradecenoate transport via vectoral Co-A coupling) (FACOAL141t2pp)
   ATP [cytosol] + CoA [cytosol] + H+ [periplasm] + Tetradecenoate (n-C14:1) [periplasm] → AMP [cytosol] + H+ [cytosol] + Diphosphate [cytosol] + Tetradecenoyl-CoA (n-C14:1CoA) [cytosol]
   Genes: k141_35_244 or k141_35_69

21. Fatty-acid-CoA thioesterase (tetradecenoate) (FACOAE141)
   H2O + Tetradecenoyl-CoA (n-C14:1CoA) → CoA + H+ + Tetradecenoate (n-C14:1)  (cytosol)
   Genes: k141_34_47

22. Fatty-acid-CoA ligase (hexadecanoate transport via vectoral Co-A coupling) (FACOAL160t2pp)
   ATP [cytosol] + CoA [cytosol] + H+ [periplasm] + Hexadecanoate (n-C16:0) [periplasm] → AMP [cytosol] + H+ [cytosol] + Palmitoyl-CoA (n-C16:0CoA) [cytosol] + Diphosphate [cytosol]
   Genes: k141_35_244 or k141_35_69

23. Fatty-acid-CoA thioesterase (hexadecanoate) (FACOAE160), EC 3.1.2.2, 3.1.2.22
   H2O + Palmitoyl-CoA (n-C16:0CoA) → CoA + H+ + Hexadecanoate (n-C16:0)  (cytosol)
   Genes: k141_34_47

24. Fatty-acid-CoA ligase (hexadecenoate transport via vectoral Co-A coupling) (FACOAL161t2pp)
   ATP [cytosol] + CoA [cytosol] + H+ [periplasm] + Hexadecenoate (n-C16:1) [periplasm] → AMP [cytosol] + H+ [cytosol] + Hexadecenoyl-CoA (n-C16:1CoA) [cytosol] + Diphosphate [cytosol]
   Genes: k141_35_244 or k141_35_69

25. Fatty-acid-CoA thioesterase (hexadecenoate) (FACOAE161)
   H2O + Hexadecenoyl-CoA (n-C16:1CoA) → CoA + H+ + Hexadecenoate (n-C16:1)  (cytosol)
   Genes: k141_34_47

26. Fatty-acid-CoA ligase (octadecanoate transport via vectoral Co-A coupling) (FACOAL180t2pp)
   ATP [cytosol] + CoA [cytosol] + H+ [periplasm] + Octadecanoate (n-C18:0) [periplasm] → AMP [cytosol] + H+ [cytosol] + Diphosphate [cytosol] + Stearoyl-CoA (n-C18:0CoA) [cytosol]
   Genes: k141_35_244 or k141_35_69

27. Fatty-acid-CoA thioesterase (octadecanoate) (FACOAE180), EC 3.1.2.2
   H2O + Stearoyl-CoA (n-C18:0CoA) → CoA + H+ + Octadecanoate (n-C18:0)  (cytosol)
   Genes: k141_34_47

28. Fatty-acid-CoA ligase (octadecenoate transport via vectoral Co-A coupling) (FACOAL181t2pp)
   ATP [cytosol] + CoA [cytosol] + H+ [periplasm] + Octadecenoate (n-C18:1) [periplasm] → AMP [cytosol] + H+ [cytosol] + Octadecenoyl-CoA (n-C18:1CoA) [cytosol] + Diphosphate [cytosol]
   Genes: k141_35_244 or k141_35_69

29. Fatty-acid-CoA thioesterase (octadecenoate) (FACOAE181)
   H2O + Octadecenoyl-CoA (n-C18:1CoA) → CoA + H+ + Octadecenoate (n-C18:1)  (cytosol)
   Genes: k141_34_47

30. Fatty-acid-CoA ligase (hexanoate transport via vectoral Co-A coupling) (FACOAL60t2pp)
   ATP [cytosol] + CoA [cytosol] + H+ [periplasm] + Hexanoate (n-C6:0) [periplasm] → AMP [cytosol] + H+ [cytosol] + Hexanoyl-CoA (n-C6:0CoA) [cytosol] + Diphosphate [cytosol]
   Genes: k141_35_244 or k141_35_69

31. Fatty-acid-CoA thioesterase (hexanoate) (FACOAE60)
   H2O + Hexanoyl-CoA (n-C6:0CoA) → CoA + H+ + Hexanoate (n-C6:0)  (cytosol)
   Genes: k141_34_47

32. Glucosamine-1-phosphate N-acetyltransferase (G1PACT), EC 2.3.1.157, 2.3.1.4
   Acetyl-CoA + D-Glucosamine 1-phosphate → N-Acetyl-D-glucosamine 1-phosphate + CoA + H+  (cytosol)
   Genes: k141_35_177

33. UDP-N-acetylglucosamine diphosphorylase (UAGDP), EC 2.7.7.23
   N-Acetyl-D-glucosamine 1-phosphate + H+ + UTP → Diphosphate + UDP-N-acetyl-D-glucosamine  (cytosol)
   Genes: k141_35_177

34. UDP-N-acetylglucosamine 1-carboxyvinyltransferase (UAGCVT), EC 2.5.1.7
   Phosphoenolpyruvate + UDP-N-acetyl-D-glucosamine → Phosphate + UDP-N-acetyl-3-O-(1-carboxyvinyl)-D-glucosamine  (cytosol)
   Genes: k141_34_281

35. UDP-N-acetylenolpyruvoylglucosamine reductase (UAPGR), EC 1.3.1.98
   H+ + NADPH + UDP-N-acetyl-3-O-(1-carboxyvinyl)-D-glucosamine → NADP+ + UDP-N-acetylmuramate  (cytosol)
   Genes: k141_34_171

36. UDP-N-acetylmuramoyl-L-alanine synthetase (UAMAS), EC 6.3.2.8
   L-Alanine + ATP + UDP-N-acetylmuramate → ADP + H+ + Phosphate + UDP-N-acetylmuramoyl-L-alanine  (cytosol)
   Genes: k141_22_148 or k141_33_58

37. UDP-N-acetylmuramoyl-L-alanyl-D-glutamate synthetase (UAMAGS), EC 6.3.2.9
   ATP + D-Glutamate + UDP-N-acetylmuramoyl-L-alanine → ADP + H+ + Phosphate + UDP-N-acetylmuramoyl-L-alanyl-D-glutamate  (cytosol)
   Genes: k141_22_145

38. UDP-N-acetylmuramoyl-L-alanyl-D-glutamyl-meso-2,6-diaminopimelate synthetase (UAAGDS), EC 6.3.2.13
   Meso-2,6-Diaminoheptanedioate + ATP + UDP-N-acetylmuramoyl-L-alanyl-D-glutamate → ADP + H+ + Phosphate + UDP-N-acetylmuramoyl-L-alanyl-D-gamma-glutamyl-meso-2,6-diaminopimelate  (cytosol)
   Genes: k141_22_143 or k141_22_145 or k141_22_163

39. UTP-glucose-1-phosphate uridylyltransferase (irreversible) (GALUi), EC 2.7.7.64, 2.7.7.9
   D-Glucose 1-phosphate + H+ + UTP → Diphosphate + UDPglucose  (cytosol)
   Genes: k141_35_108

40. Glutamine-fructose-6-phosphate transaminase (GF6PTA), EC 2.6.1.16
   D-Fructose 6-phosphate + L-Glutamine → D-Glucosamine 6-phosphate + L-Glutamate  (cytosol)
   Genes: k141_28_7

41. Phosphoglucosamine mutase (PGAMT), EC 5.4.2.10
   D-Glucosamine 1-phosphate ⇌ D-Glucosamine 6-phosphate  (cytosol)
   Genes: k141_12_110

42. Glutamate racemase (GLUR), EC 5.1.1.3
   D-Glutamate ⇌ L-Glutamate  (cytosol)
   Genes: k141_22_66

43. Mannose-1-phosphate guanylyltransferase (GDP) (MAN1PT2), EC 2.7.7.22
   GDP + H+ + D-Mannose 1-phosphate → GDP-D-mannose + Phosphate  (cytosol)
   Genes: k141_35_252

44. GDP-mannose mannosyl hydrolase (GDPMNH)
   GDP-D-mannose + H2O → GDP + H+ + D-Mannose  (cytosol)

45. Myo-inositol 1-phosphatase (MI1PP), EC 3.1.3.25
   H2O + 1D-myo-Inositol 1-phosphate → Myo-Inositol + Phosphate  (cytosol)
   Genes: k141_35_453

46. Undecaprenyl-diphosphatase (UDCPDP)
   H2O + Undecaprenyl diphosphate → H+ + Phosphate + Undecaprenyl phosphate  (cytosol)
   Genes: k141_35_119

47. Undecaprenyl-diphosphatase (periplasm) (UDCPDPex)
   H2O + Undecaprenyl diphosphate → H+ + Phosphate + Undecaprenyl phosphate  (extracellular space)
   Genes: k141_35_119

Genes: k141_6_4, k141_34_278, k141_34_210, k141_34_47, k141_35_244, k141_35_69, k141_35_177, k141_35_108, k141_28_7, k141_22_66, k141_35_252, k141_35_453, k141_22_144, k141_12_110, k141_22_143, k141_22_145, k141_22_163, k141_34_281, k141_22_147, k141_22_148, k141_33_58, k141_34_171, k141_35_119